AGORA2 Clostridium perfringens D str JGS1721: Nucleotide interconversion
Organism: Clostridium perfringens D str JGS1721
61 reactions and 50 genes.

- 2,3-cyclic UMP(1-) + H2O → 3-UMP(2-) + H+ in the cytosol. 2,3-Cyclic UMP 3-nucleotidohydrolase (EC 3.1.4.16), encoded by WP_003473710.1 or CJD_RS02595 or CJD_RS02590 or WP_003473259.1 or WP_003473688.1 or CJD_RS00255.
- 2,3-Cyclic CMP + H2O → 3-cmp + H+ in the cytosol. 2,3-Cyclic CMP 3-nucleotidohydrolase (EC 3.1.4.16), encoded by WP_003473259.1 or CJD_RS02595 or WP_003473710.1 or CJD_RS02590 or CJD_RS00255 or WP_003473688.1.
- 2,3-Cyclic AMP + H2O → 3-AMP(2-) + H+ in the cytosol. 2,3-Cyclic AMP 3-nucleotidohydrolase (EC 3.1.4.16), encoded by CJD_RS00255 or WP_003473688.1 or WP_003473259.1 or WP_003473710.1 or CJD_RS02595 or CJD_RS02590.
- 2,3-Cyclic GMP + H2O → 3-GMP + H+ in the cytosol. 2,3-Cyclic GMP 3-nucleotidohydrolase (EC 3.1.4.16), encoded by CJD_RS02595 or WP_003473710.1 or CJD_RS02590 or WP_003473259.1 or WP_003473688.1 or CJD_RS00255.
- AMP + ATP ⇌ 2 ADP in the cytosol. Adenylate Kinase (EC 2.7.4.3), encoded by I6G60_RS03165 or CJD_RS15735.
- ATP → 3,5-cyclic AMP(1-) + Diphosphate in the cytosol. Adenylate Cyclase (EC 4.6.1.1), encoded by WP_003475815.1 or WP_003475815.1.
- ADPribose + H2O → AMP + 2 H+ + alpha-D-Ribose 5-phosphate in the cytosol. ADPribose Diphosphatase (EC 3.6.1.13), encoded by CJD_RS09085 or WP_003475927.1 or WP_003475191.1.
- L-aspartate + GTP + IMP → N6-(1,2-Dicarboxyethyl)-AMP + GDP + 2 H+ + phosphate in the cytosol. Adenylosuccinate Synthase (EC 6.3.4.4), encoded by I6G60_RS01830 or CJD_RS13110.
- H2O + adenosine 3,5-bismonophosphate(4-) → AMP + phosphate in the cytosol. 3, 5-Bisphosphate Nucleotidase (EC 3.1.3.7, 3.1.3.97), no gene assigned.
- ATP + Cytidine → ADP + CMP + H+ in the cytosol. ATPcytidine 5-Phosphotransferase (EC 2.7.1.213, 2.7.1.48), encoded by CJD_RS08885 or (WP_004460072.1 or udk or CJD_RS13380).
- Cytidine + GTP → CMP + GDP + H+ in the cytosol. cytidine kinase (GTP) (EC 2.7.1.213, 2.7.1.48), encoded by CJD_RS08885 or (CJD_RS13380 or udk or WP_004460072.1).
- ATP + CMP ⇌ ADP + CDP in the cytosol. Cytidylate Kinase (CMP) (EC 2.7.4.14, 2.7.4.25), encoded by cmk or CJD_RS12725.
- ATP + CDP ⇌ ADP + CTP in the cytosol. Nucleoside-Diphosphate Kinase (ATP:CDP) (EC 2.7.4.6), encoded by CJD_RS02695 or WP_003473737.1.
- CTP + Reduced thioredoxin → dCTP + H2O + Oxidized thioredoxin in the cytosol. ribonucleoside-triphosphate reductase (CTP) (EC 1.17.4.2), encoded by (CJD_RS02265 or CJD_RS05525) or WP_003474358.1.
- ATP + dCDP ⇌ ADP + dCTP in the cytosol. Nucleoside-Diphosphate Kinase (ATP:dCDP) (EC 2.7.4.6), encoded by CJD_RS02695 or WP_003473737.1.
- CDP + Reduced thioredoxin → dCDP + H2O + Oxidized thioredoxin in the cytosol. Ribonucleoside-Diphosphate Reductase (CDP) (EC 1.17.4.1), encoded by CJD_RS09635 or CJD_RS09630.
- ATP + dCMP ⇌ ADP + dCDP in the cytosol. Cytidylate Kinase (dCMP) (EC 2.7.4.13, 2.7.4.14, 2.7.4.25), encoded by CJD_RS12725 or cmk.
- Deoxyuridine + phosphate ⇌ 2-Deoxy-D-ribose 1-phosphate + uracil in the cytosol. Deoxyuridine Phosphorylase (EC 2.4.2.1, 2.4.2.2, 2.4.2.3, 2.4.2.4), encoded by (CJD_RS13135 or CJD_RS02325 or CJD_RS03885) or (CJD_RS09070 or WP_003458658.1) or (I6G60_RS02520 or WP_003455435.1 or WP_003463799.1).
- H2O + IMP + NAD+ → H+ + NADH + Xanthosine 5-phosphate in the cytosol. IMP Dehydrogenase (EC 1.1.1.205), encoded by CJD_RS08415 or WP_003475092.1.
- ATP + L-glutamine + H2O + Xanthosine 5-phosphate → AMP + L-glutamate + GMP + 2 H+ + Diphosphate in the cytosol. GMP Synthase (EC 6.3.5.2), no gene assigned.
- ATP + GMP ⇌ ADP + GDP in the cytosol. Guanylate Kinase (GMP:ATP) (EC 2.7.4.8), encoded by (CJD_RS10825 or WP_003452204.1 or gmk or CJD_RS10100) or (CJD_RS10100 or gmk or WP_003452204.1 or CJD_RS10825).
- dATP + GMP ⇌ dADP + GDP in the cytosol. guanylate kinase (GMPdATP) (EC 2.7.4.8), encoded by CJD_RS10825 or WP_003452204.1 or gmk or CJD_RS10100.
- ATP + dADP ⇌ ADP + dATP in the cytosol. Nucleoside-Diphosphate Kinase (ATP:dADP) (EC 2.7.4.6), encoded by CJD_RS02695 or WP_003473737.1.
- ATP + dAMP(2-) ⇌ ADP + dADP in the cytosol. ATP:AMP Phosphotransferase Ec:2.7.4.11, encoded by CJD_RS15735 or I6G60_RS03165.
- GMP + H2O → Guanosine + phosphate in the cytosol. 5-Nucleotidase (GMP) (EC 3.1.3.5), encoded by CJD_RS02590 or CJD_RS02595.
- H2O + Xanthosine 5-phosphate → phosphate + xanthosine in the cytosol. 5-Nucleotidase (XMP) (EC 3.1.3.5), encoded by CJD_RS02595 or CJD_RS02590.
- phosphate + xanthosine ⇌ alpha-D-Ribose 1-phosphate + Xanthine in the cytosol. Purine-Nucleoside Phosphorylase (Xanthosine) (EC 2.4.2.-, 2.4.2.1), encoded by (CJD_RS13135 or CJD_RS03885 or CJD_RS02325) or (WP_003455435.1 or I6G60_RS02520 or WP_003463799.1).
- Adenosine + phosphate ⇌ Adenine + alpha-D-Ribose 1-phosphate in the cytosol. Purine-Nucleoside Phosphorylase (Adenosine) (EC 2.4.2.1), encoded by (CJD_RS13135 or CJD_RS02325 or CJD_RS03885) or (WP_003463799.1 or I6G60_RS02520 or WP_003455435.1).
- ATP + GDP ⇌ ADP + GTP in the cytosol. Nucleoside-Diphosphate Kinase (ATP:GDP) (EC 2.7.4.6), encoded by CJD_RS02695 or WP_003473737.1.
- ATP + dIDP ⇌ ADP + dITP(4-) in the cytosol. Nucleoside-Diphosphate Kinase (ATP:DIDP) (EC 2.7.4.6), encoded by WP_003473737.1.
- ATP + UDP ⇌ ADP + UTP in the cytosol. Nucleoside-Diphosphate Kinase (ATP:UDP) (EC 2.7.4.6), encoded by CJD_RS02695 or WP_003473737.1.
- ATP + Ammonium + UTP → ADP + CTP + 2 H+ + phosphate in the cytosol. CTP Synthase (NH3) (EC 6.3.4.2), encoded by WP_003452918.1 or CJD_RS01205.
- Cytidine + UTP → CMP + H+ + UDP in the cytosol. UTPcytidine 5-phosphotransferase (EC 2.7.1.48), encoded by CJD_RS08885 or (udk or CJD_RS13380 or WP_004460072.1).
- Reduced thioredoxin + UTP → dUTP + H2O + Oxidized thioredoxin in the cytosol. ribonucleoside-triphosphate reductase (UTP) (EC 1.17.4.2), encoded by (CJD_RS05525 or CJD_RS02265) or WP_003474358.1.
- ATP + dUDP ⇌ ADP + dUTP in the cytosol. Nucleoside-Diphosphate Kinase (ATP:dUDP) (EC 2.7.4.6), encoded by CJD_RS02695 or WP_003473737.1.
- ATP + Nucleoside phosphate ⇌ ADP + Nucleoside diphosphate in the cytosol. ATP:nucleoside-phosphate phosphotransferase, encoded by CJD_RS10100 or CJD_RS10825 or gmk or WP_003452204.1.
- AMP + H2O → Adenosine + phosphate in the cytosol. 5-Nucleotidase (AMP) (EC 3.1.3.5), encoded by CJD_RS02590 or CJD_RS02595.
- Adenosine + ATP → ADP + AMP + H+ in the cytosol. Adenosine Kinase (EC 2.7.1.20, 2.7.1.74), encoded by WP_003455198.1 or CJD_RS02800.
- ADP + Reduced thioredoxin → dADP + H2O + Oxidized thioredoxin in the cytosol. Ribonucleoside-Diphosphate Reductase (ADP) (EC 1.17.4.1), encoded by CJD_RS09635 or CJD_RS09630.
- GDP + Reduced thioredoxin → dGDP + H2O + Oxidized thioredoxin in the cytosol. Ribonucleoside-Diphosphate Reductase (GDP) (EC 1.17.4.1), encoded by CJD_RS09635 or CJD_RS09630.
- ATP + dGMP ⇌ ADP + dGDP in the cytosol. Deoxyguanylate Kinase (dGMP:ATP) (EC 2.7.4.12, 2.7.4.13, 2.7.4.8), encoded by (CJD_RS10100 or WP_003452204.1 or gmk or CJD_RS10825) or (CJD_RS10100 or WP_003452204.1 or gmk or CJD_RS10825).
- ATP + dGDP ⇌ ADP + dGTP in the cytosol. Nucleoside-Diphosphate Kinase (ATP:dGDP) (EC 2.7.4.6), encoded by CJD_RS02695 or WP_003473737.1.
- dGTP + H2O → Deoxyguanosine + triphosphate(5-) in the cytosol. Nucleoside triphosphate tripolyhydrolase (EC 3.1.5.1), encoded by WP_003473730.1.
- ATP + Deoxyguanosine → ADP + dGMP + H+ in the cytosol. ATP:Deoxyguanosine 5-Phosphotransferase (EC 2.7.1.113), encoded by ((CJD_RS07790 or WP_003474876.1) and CJD_RS07790) or (WP_003474876.1 or CJD_RS07790).
- dGMP + H2O → Deoxyguanosine + phosphate in the cytosol. 5-Nucleotidase (dGMP) (EC 3.1.3.5, 3.1.3.89), encoded by CJD_RS02595 or CJD_RS02590.
- AMP + triphosphate(5-) ⇌ ADP + Diphosphate in the cytosol. adenylate kinase (Inorganic triphosphate) (EC 2.7.4.3), encoded by CJD_RS15735 or I6G60_RS03165.
- Reduced thioredoxin + UDP → dUDP + H2O + Oxidized thioredoxin in the cytosol. Ribonucleoside-Diphosphate Reductase (UDP) (EC 1.17.4.1), encoded by CJD_RS09635 or CJD_RS09630.
- ATP + dUMP ⇌ ADP + dUDP in the cytosol. ATP:dUMP Phosphotransferase (EC 3.2.1.18), encoded by CJD_RS10100 or gmk or WP_003452204.1 or CJD_RS10825.
- ATP + Reduced thioredoxin → dATP + H2O + Oxidized thioredoxin in the cytosol. ribonucleoside-triphosphate reductase (ATP) (EC 1.17.4.2), encoded by (CJD_RS02265 or CJD_RS05525) or WP_003474358.1.
- GTP + Reduced thioredoxin → dGTP + H2O + Oxidized thioredoxin in the cytosol. ribonucleoside-triphosphate reductase (GTP) (EC 1.17.4.2), encoded by (CJD_RS02265 or CJD_RS05525) or WP_003474358.1.
- ATP + H+ + sulfate → 5-adenylyl sulfate(2-) + Diphosphate in the cytosol. Sulfate Adenylyltransferase (EC 2.7.7.4), no gene assigned.
- dUMP + 5,10-Methylenetetrahydrofolate → 7,8-Dihydrofolate + dTMP in the cytosol. Thymidylate Synthase (EC 2.1.1.45), no gene assigned.
- ATP + dTMP → ADP + dTDP in the cytosol. DTMP Kinase (EC 2.7.4.12, 2.7.4.13, 2.7.4.9), no gene assigned.
- ATP + dTDP ⇌ ADP + dTTP in the cytosol. Nucleoside-Diphosphate Kinase (ATP:dTDP) (EC 2.7.4.6), encoded by CJD_RS02695 or WP_003473737.1.
- ATP + UMP ⇌ ADP + UDP in the cytosol. UMP Kinase (EC 2.7.4.14, 2.7.4.22, 2.7.4.4), encoded by (CJD_RS15735 or I6G60_RS03165) or (CJD_RS10100 or CJD_RS10825 or WP_003452204.1 or gmk).
- H2O + Hypoxanthine + O2 → Hydrogen peroxide + Xanthine in the cytosol. Hypoxanthine:Oxygen Oxidoreductase (EC 1.17.3.2), encoded by WP_003474358.1.
- Cytidine + ITP(3-) → CMP + H+ + IDP(3-) in the cytosol. ITPcytidine 5-phosphotransferase (EC 2.7.4.14), encoded by CJD_RS12725 or cmk.
- ATP + IDP(3-) ⇌ ADP + ITP(3-) in the cytosol. Nucleoside-Diphosphate Kinase (ATP:IDP) (EC 2.7.4.6), encoded by CJD_RS02695 or WP_003473737.1.
- 2-deoxyadenosine + H2O + H+ → Deoxyinosine + Ammonium in the cytosol. Deoxyadenosine Deaminase (EC 3.5.4.4), encoded by WP_003473612.1 or CJD_RS02270.
- ATP + 2-deoxyadenosine → ADP + dAMP(2-) + H+ in the cytosol. Deoxyadenosine Kinase (EC 2.7.1.145, 2.7.1.74, 2.7.1.76), encoded by CJD_RS07790 and (CJD_RS07790 or WP_003474876.1).
- dAMP(2-) + H2O → 2-deoxyadenosine + phosphate in the cytosol. 5-Nucleotidase (dAMP) (EC 3.1.3.5, 3.1.3.89), encoded by CJD_RS02590 or CJD_RS02595.